One subsystem of Path2Models BMID000000142487, a genome-scale metabolic model of Escherichia coli (strain ATCC 55124 / KO11): 6 reactions and 4 genes.
The model assigns no subsystems; reactions are grouped by the KEGG pathway of their KEGG reaction, so a group may be only a fragment of its pathway. Arrows are two-way because the pipeline did not curate directions.

1. R07771, EC 2.7.7.63
   AMP + a [lipoyl-carrier protein] N6-lipoyl-L-lysine <=> lipoyl-AMP(1-) + apoprotein  (intracellular)
   Genes: KO11_23570
   KEGG R07771

2. ATP:lipoate adenylyltransferase, EC 2.7.7.63
   H(+) + lipoate + ATP <=> diphosphate(3-) + lipoyl-AMP(1-)  (intracellular)
   Genes: KO11_23570 or MetaCyc_GI1Q_4003_MONOMER
   KEGG R07770

3. lipoyl-[acp]:protein N6-lipoyltransferase, EC 2.3.1.181
   holo-[acyl-carrier protein] + a [lipoyl-carrier protein] N6-lipoyl-L-lysine <=> Lipoyl-[acp] + apoprotein  (intracellular)
   Genes: KO11_20520
   KEGG R07769

4. octanoyl-[acp]:sulfur sulfurtransferase, EC 2.8.1.8
   2 5'-deoxyadenosine + 2 L-methionine zwitterion + Lipoyl-[acp] <=> 2 S-adenosyl-L-methionine + 2 a sulfur acceptor + octanoyl-[acyl-carrier protein]  (intracellular)
   Genes: KO11_20530
   KEGG R07768

5. protein N6-(octanoyl)lysine:sulfur sulfurtransferase, EC 2.8.1.8
   2 5'-deoxyadenosine + 2 L-methionine zwitterion + a [lipoyl-carrier protein] N6-lipoyl-L-lysine <=> 2 S-adenosyl-L-methionine + Protein N6-(octanoyl)lysine + 2 a sulfur acceptor  (intracellular)
   Genes: KO11_20530
   KEGG R07767

6. octanoyl-[acp]:protein N6-octanoyltransferase, EC 2.3.1.181
   apoprotein + octanoyl-[acyl-carrier protein] <=> Protein N6-(octanoyl)lysine + holo-[acyl-carrier protein]  (intracellular)
   Genes: KO11_20520
   KEGG R07766

Subsystem: Lipoic acid metabolism